Leuconostoc_mesenteroides_subsp_cremoris_ATCC_19254 (opencobra/cobratoolbox): Pentose phosphate pathway
Organism: Leuconostoc mesenteroides
14 reactions and 16 genes.

- ATP + 2-deoxy-D-ribose => H+ + ADP + 2-deoxy-D-ribose 5-phosphate(2-) in the cytosol. Deoxyribokinase (EC 2.7.1.15), encoded by 586220.3.peg.1007 or 586220.3.peg.901.
- NADP+ + beta-D-glucose 6-phosphate <=> H+ + NADPH + 6-phospho-D-glucono-1,5-lactone in the cytosol. beta-D-Glucose-6-phosphateNADP+ 1-oxoreductase (EC 1.1.1.363, 1.1.1.49), encoded by 586220.3.peg.1123.
- NADP+ + D-Glucose 6-phosphate <=> H+ + NADPH + 6-phospho-D-glucono-1,5-lactone in the cytosol. glucose 6-phosphate dehydrogenase (EC 1.1.1.363, 1.1.1.49), encoded by 586220.3.peg.1123.
- H2O + 6-phospho-D-glucono-1,5-lactone => H+ + 6-Phospho-D-gluconate in the cytosol. 6-phosphogluconolactonase (EC 3.1.1.31), encoded by 586220.3.peg.1041.
- NADP+ + 6-Phospho-D-gluconate => NADPH + CO2 + D-ribulose 5-phosphate(2-) in the cytosol. phosphogluconate dehydrogenase (EC 1.1.1.351, 1.1.1.44), encoded by 586220.3.peg.653.
- D-ribulose 5-phosphate(2-) <=> D-xylulose 5-phosphate(2-) in the cytosol. ribulose 5-phosphate 3-epimerase (EC 5.1.3.1), encoded by 586220.3.peg.329.
- alpha-D-Ribose 5-phosphate + D-xylulose 5-phosphate(2-) <=> Glyceraldehyde 3-phosphate + Sedoheptulose 7-phosphate in the cytosol. transketolase (EC 2.2.1.1), encoded by 586220.3.peg.512.
- D-Erythrose 4-phosphate + D-xylulose 5-phosphate(2-) <=> D-Fructose 6-phosphate + Glyceraldehyde 3-phosphate in the cytosol. transketolase (EC 2.2.1.1), encoded by 586220.3.peg.512.
- phosphate + D-xylulose 5-phosphate(2-) => H2O + Acetyl phosphate + Glyceraldehyde 3-phosphate in the cytosol. D-Xylulose 5-phosphate D-glyceraldehyde-3-phosphate-lyase, encoded by 586220.3.peg.1186 or 586220.3.peg.276.
- alpha-D-Ribose 5-phosphate <=> D-ribulose 5-phosphate(2-) in the cytosol. ribose-5-phosphate isomerase (EC 5.3.1.6), encoded by 586220.3.peg.1066 or 586220.3.peg.1633 or 586220.3.peg.902.
- ATP + D-gluconate => H+ + ADP + 6-Phospho-D-gluconate in the cytosol. gluconokinase (EC 2.7.1.12), encoded by 586220.3.peg.652.
- ATP + D-ribose => H+ + ADP + alpha-D-Ribose 5-phosphate in the cytosol. ribokinase (EC 2.7.1.15), encoded by 586220.3.peg.1007 or 586220.3.peg.901.
- ATP + alpha-D-Ribose 5-phosphate <=> H+ + AMP + 5-Phospho-alpha-D-ribose 1-diphosphate in the cytosol. phosphoribosylpyrophosphate synthetase (EC 2.7.6.1), encoded by 586220.3.peg.1001 or 586220.3.peg.1284.
- ATP + D-xylulose => H+ + ADP + D-xylulose 5-phosphate(2-) in the cytosol. xylulokinase (EC 2.7.1.17), encoded by 586220.3.peg.1292.

Genes: 586220.3.peg.1007, 586220.3.peg.901, 586220.3.peg.1123, 586220.3.peg.653, 586220.3.peg.652, 586220.3.peg.1041, 586220.3.peg.1001, 586220.3.peg.1284, 586220.3.peg.329, 586220.3.peg.1066, 586220.3.peg.1633, 586220.3.peg.902, 586220.3.peg.512, 586220.3.peg.1186, 586220.3.peg.276, 586220.3.peg.1292